One subsystem of zeta_proteobacterium_SCGC_AB-137-J06_SEED_model (sandialabs/RetSynth), a genome-scale metabolic model of an organism or community that the file does not name: 5 reactions and 3 genes.
The model file names no subsystems; reactions are grouped by the subsystem or pathway that their identifiers have in BiGG, VMH, KEGG or MetaCyc, so a group may be only a fragment of its pathway.

1. pyruvate:thiamin diphosphate acetaldehydetransferase, EC 2.2.1.6
   2-Hydroxyethyl-ThPP + CO2 ⇌ H+ + Pyruvate + TPP  (cytosol_0)
   Genes: kb|g.29779.CDS.562 and kb|g.29779.CDS.687

2. ATP:pyruvate O2-phosphotransferase, EC 2.7.1.40
   ATP + Pyruvate → Phosphoenolpyruvate + ADP  (cytosol_0)
   Genes: unknown gene

3. 2-(alpha-Hydroxyethyl)thiamine diphosphate:lipoamide, EC 1.2.4.1
   Lipoamide + 2-Hydroxyethyl-ThPP ⇌ S-Acetyldihydrolipoamide + TPP  (cytosol_0)
   Genes: kb|g.29779.CDS.562 and kb|g.29779.CDS.687

4. acetyl-CoA:enzyme N6-(dihydrolipoyl)lysine S-acetyltransferase, EC 2.3.1.12
   Dihydrolipoamide + Acetyl-CoA ⇌ CoA + S-Acetyldihydrolipoamide  (cytosol_0)
   Genes: kb|g.29779.CDS.716

5. D-Glyceraldehyde-3-phosphate ketol-isomerase, EC 5.3.1.1
   Glyceraldehyde3-phosphate → Glycerone-phosphate  (cytosol_0)
   Genes: unknown gene

Genes: kb|g.29779.CDS.562, kb|g.29779.CDS.687, kb|g.29779.CDS.716

Subsystem: Glycolysis / Gluconeogenesis